A KEGG organism pathway
Organism: Moraxella catarrhalis BBH18 (Prokaryotes > Bacteria > other Gammaproteobacteria > Moraxella)
Projected from a reference pathway through KEGG orthologs, so not all of it need apply to this organism.

[Reactions]
  trans-3-Chloro-2-propene-1-ol => trans-3-Chloroallyl aldehyde. trans-3-Chloro-2-propene-1-ol + NAD+ <=> trans-3-Chloroallyl aldehyde + NADH + H+ (R05233, EC 1.1.1.1). Catalysed by S-(hydroxymethyl)glutathione dehydrogenase / alcohol dehydrogenase: adhC (MCR_0444).
  cis-3-Chloro-2-propene-1-ol => cis-3-Chloroallyl aldehyde. cis-3-Chloro-2-propene-1-ol + NAD+ <=> cis-3-Chloroallyl aldehyde + NADH + H+ (R05234, EC 1.1.1.1). Catalysed by S-(hydroxymethyl)glutathione dehydrogenase / alcohol dehydrogenase: adhC.

The pathway described above: Chloroalkane and chloroalkene degradation - Moraxella catarrhalis BBH18
KEGG pathway mct00625
Class: Metabolism > Xenobiotics biodegradation and metabolism
